Automatically generated from KEGG database (eljungqvist/eciGEL): Reactions with no subsystem (part 3 of 3)
Organism: an organism or community that the file does not name
850 reactions and 636 genes.

630. usage_prot_AKU27467.1
   prot_pool -> prot_AKU27467.1  (cytosol)
   Genes: IB49_14910

631. usage_prot_AKU27478.1
   prot_pool -> prot_AKU27478.1  (cytosol)
   Genes: IB49_14990

632. usage_prot_AKU27484.1
   prot_pool -> prot_AKU27484.1  (cytosol)
   Genes: IB49_15025

633. usage_prot_AKU27485.1
   prot_pool -> prot_AKU27485.1  (cytosol)
   Genes: IB49_15030

634. usage_prot_AKU27486.1
   prot_pool -> prot_AKU27486.1  (cytosol)
   Genes: IB49_15035

635. usage_prot_AKU27487.1
   prot_pool -> prot_AKU27487.1  (cytosol)
   Genes: IB49_15040

636. usage_prot_AKU27488.1
   prot_pool -> prot_AKU27488.1  (cytosol)
   Genes: IB49_15050

637. usage_prot_AKU27492.1
   prot_pool -> prot_AKU27492.1  (cytosol)
   Genes: IB49_15075

638. usage_prot_AKU27508.1
   prot_pool -> prot_AKU27508.1  (cytosol)
   Genes: IB49_15165

639. usage_prot_AKU27510.1
   prot_pool -> prot_AKU27510.1  (cytosol)
   Genes: IB49_15175

640. usage_prot_AKU27511.1
   prot_pool -> prot_AKU27511.1  (cytosol)
   Genes: IB49_15180

641. usage_prot_AKU27514.1
   prot_pool -> prot_AKU27514.1  (cytosol)
   Genes: IB49_15195

642. usage_prot_AKU27517.1
   prot_pool -> prot_AKU27517.1  (cytosol)
   Genes: IB49_15210

643. usage_prot_AKU27523.1
   prot_pool -> prot_AKU27523.1  (cytosol)
   Genes: IB49_15245

644. usage_prot_AKU27524.1
   prot_pool -> prot_AKU27524.1  (cytosol)
   Genes: IB49_15250

645. usage_prot_AKU27525.1
   prot_pool -> prot_AKU27525.1  (cytosol)
   Genes: IB49_15255

646. usage_prot_AKU27539.1
   prot_pool -> prot_AKU27539.1  (cytosol)
   Genes: IB49_15390

647. usage_prot_AKU27540.1
   prot_pool -> prot_AKU27540.1  (cytosol)
   Genes: IB49_15395

648. usage_prot_AKU27542.1
   prot_pool -> prot_AKU27542.1  (cytosol)
   Genes: IB49_15405

649. usage_prot_AKU27543.1
   prot_pool -> prot_AKU27543.1  (cytosol)
   Genes: IB49_15410

650. usage_prot_AKU27544.1
   prot_pool -> prot_AKU27544.1  (cytosol)
   Genes: IB49_15415

651. usage_prot_AKU27546.1
   prot_pool -> prot_AKU27546.1  (cytosol)
   Genes: IB49_15425

652. usage_prot_AKU27549.1
   prot_pool -> prot_AKU27549.1  (cytosol)
   Genes: IB49_15440

653. usage_prot_AKU27554.1
   prot_pool -> prot_AKU27554.1  (cytosol)
   Genes: IB49_15470

654. usage_prot_AKU27558.1
   prot_pool -> prot_AKU27558.1  (cytosol)
   Genes: IB49_15495

655. usage_prot_AKU27563.1
   prot_pool -> prot_AKU27563.1  (cytosol)
   Genes: IB49_15520

656. usage_prot_AKU27564.1
   prot_pool -> prot_AKU27564.1  (cytosol)
   Genes: IB49_15525

657. usage_prot_AKU27572.1
   prot_pool -> prot_AKU27572.1  (cytosol)
   Genes: IB49_15570

658. usage_prot_AKU27573.1
   prot_pool -> prot_AKU27573.1  (cytosol)
   Genes: IB49_15575

659. usage_prot_AKU27574.1
   prot_pool -> prot_AKU27574.1  (cytosol)
   Genes: IB49_15580

660. usage_prot_AKU27577.1
   prot_pool -> prot_AKU27577.1  (cytosol)
   Genes: IB49_15600

661. usage_prot_AKU27581.1
   prot_pool -> prot_AKU27581.1  (cytosol)
   Genes: IB49_15620

662. usage_prot_AKU27590.1
   prot_pool -> prot_AKU27590.1  (cytosol)
   Genes: IB49_15675

663. usage_prot_AKU27592.1
   prot_pool -> prot_AKU27592.1  (cytosol)
   Genes: IB49_15685

664. usage_prot_AKU27593.1
   prot_pool -> prot_AKU27593.1  (cytosol)
   Genes: IB49_15690

665. usage_prot_AKU27594.1
   prot_pool -> prot_AKU27594.1  (cytosol)
   Genes: IB49_15695

666. usage_prot_AKU27595.1
   prot_pool -> prot_AKU27595.1  (cytosol)
   Genes: IB49_15700

667. usage_prot_AKU27596.1
   prot_pool -> prot_AKU27596.1  (cytosol)
   Genes: IB49_15705

668. usage_prot_AKU27609.1
   prot_pool -> prot_AKU27609.1  (cytosol)
   Genes: IB49_15775

669. usage_prot_AKU27620.1
   prot_pool -> prot_AKU27620.1  (cytosol)
   Genes: IB49_15845

670. usage_prot_AKU27622.1
   prot_pool -> prot_AKU27622.1  (cytosol)
   Genes: IB49_15855

671. usage_prot_AKU27623.1
   prot_pool -> prot_AKU27623.1  (cytosol)
   Genes: IB49_15860

672. usage_prot_AKU27639.1
   prot_pool -> prot_AKU27639.1  (cytosol)
   Genes: IB49_15980

673. usage_prot_AKU27641.1
   prot_pool -> prot_AKU27641.1  (cytosol)
   Genes: IB49_15990

674. usage_prot_AKU27642.1
   prot_pool -> prot_AKU27642.1  (cytosol)
   Genes: IB49_15995

675. usage_prot_AKU27643.1
   prot_pool -> prot_AKU27643.1  (cytosol)
   Genes: IB49_16000

676. usage_prot_AKU27644.1
   prot_pool -> prot_AKU27644.1  (cytosol)
   Genes: IB49_16005

677. usage_prot_AKU27645.1
   prot_pool -> prot_AKU27645.1  (cytosol)
   Genes: IB49_16015

678. usage_prot_AKU27646.1
   prot_pool -> prot_AKU27646.1  (cytosol)
   Genes: IB49_16020

679. usage_prot_AKU27647.1
   prot_pool -> prot_AKU27647.1  (cytosol)
   Genes: IB49_16025

680. usage_prot_AKU27653.1
   prot_pool -> prot_AKU27653.1  (cytosol)
   Genes: IB49_16065

681. usage_prot_AKU27661.1
   prot_pool -> prot_AKU27661.1  (cytosol)
   Genes: IB49_16115

682. usage_prot_AKU27662.1
   prot_pool -> prot_AKU27662.1  (cytosol)
   Genes: IB49_16120

683. usage_prot_AKU27663.1
   prot_pool -> prot_AKU27663.1  (cytosol)
   Genes: IB49_16125

684. usage_prot_AKU27667.1
   prot_pool -> prot_AKU27667.1  (cytosol)
   Genes: IB49_16150

685. usage_prot_AKU27671.1
   prot_pool -> prot_AKU27671.1  (cytosol)
   Genes: IB49_16175

686. usage_prot_AKU27672.1
   prot_pool -> prot_AKU27672.1  (cytosol)
   Genes: IB49_16180

687. usage_prot_AKU27686.1
   prot_pool -> prot_AKU27686.1  (cytosol)
   Genes: IB49_16255

688. usage_prot_AKU27688.1
   prot_pool -> prot_AKU27688.1  (cytosol)
   Genes: IB49_16270

689. usage_prot_AKU27689.1
   prot_pool -> prot_AKU27689.1  (cytosol)
   Genes: IB49_16275

690. usage_prot_AKU27702.1
   prot_pool -> prot_AKU27702.1  (cytosol)
   Genes: IB49_16340

691. usage_prot_AKU27729.1
   prot_pool -> prot_AKU27729.1  (cytosol)
   Genes: IB49_16485

692. usage_prot_AKU27731.1
   prot_pool -> prot_AKU27731.1  (cytosol)
   Genes: IB49_16495

693. usage_prot_AKU27732.1
   prot_pool -> prot_AKU27732.1  (cytosol)
   Genes: IB49_16505

694. usage_prot_AKU27735.1
   prot_pool -> prot_AKU27735.1  (cytosol)
   Genes: IB49_16520

695. usage_prot_AKU27751.1
   prot_pool -> prot_AKU27751.1  (cytosol)
   Genes: IB49_16610

696. usage_prot_AKU27752.1
   prot_pool -> prot_AKU27752.1  (cytosol)
   Genes: IB49_16615

697. usage_prot_AKU27753.1
   prot_pool -> prot_AKU27753.1  (cytosol)
   Genes: IB49_16620

698. usage_prot_AKU27768.1
   prot_pool -> prot_AKU27768.1  (cytosol)
   Genes: IB49_16705

699. usage_prot_AKU27775.1
   prot_pool -> prot_AKU27775.1  (cytosol)
   Genes: IB49_16750

700. usage_prot_AKU27776.1
   prot_pool -> prot_AKU27776.1  (cytosol)
   Genes: IB49_16755

701. usage_prot_AKU27788.1
   prot_pool -> prot_AKU27788.1  (cytosol)
   Genes: IB49_16820

702. usage_prot_AKU27789.1
   prot_pool -> prot_AKU27789.1  (cytosol)
   Genes: IB49_16825

703. usage_prot_AKU27790.1
   prot_pool -> prot_AKU27790.1  (cytosol)
   Genes: IB49_16830

704. usage_prot_AKU27791.1
   prot_pool -> prot_AKU27791.1  (cytosol)
   Genes: IB49_16835

705. usage_prot_AKU27797.1
   prot_pool -> prot_AKU27797.1  (cytosol)
   Genes: IB49_16875

706. usage_prot_AKU27802.1
   prot_pool -> prot_AKU27802.1  (cytosol)
   Genes: IB49_16905

707. usage_prot_AKU27814.1
   prot_pool -> prot_AKU27814.1  (cytosol)
   Genes: IB49_16985

708. usage_prot_AKU27817.1
   prot_pool -> prot_AKU27817.1  (cytosol)
   Genes: IB49_17005

709. usage_prot_AKU27823.1
   prot_pool -> prot_AKU27823.1  (cytosol)
   Genes: IB49_17040

710. usage_prot_AKU27831.1
   prot_pool -> prot_AKU27831.1  (cytosol)
   Genes: IB49_17085

711. usage_prot_AKU27834.1
   prot_pool -> prot_AKU27834.1  (cytosol)
   Genes: IB49_17110

712. usage_prot_AKU27835.1
   prot_pool -> prot_AKU27835.1  (cytosol)
   Genes: IB49_17115

713. usage_prot_AKU27863.1
   prot_pool -> prot_AKU27863.1  (cytosol)
   Genes: IB49_17385

714. usage_prot_AKU27865.1
   prot_pool -> prot_AKU27865.1  (cytosol)
   Genes: IB49_17395

715. usage_prot_AKU27871.1
   prot_pool -> prot_AKU27871.1  (cytosol)
   Genes: IB49_17435

716. usage_prot_AKU27872.1
   prot_pool -> prot_AKU27872.1  (cytosol)
   Genes: IB49_17440

717. usage_prot_AKU27880.1
   prot_pool -> prot_AKU27880.1  (cytosol)
   Genes: IB49_17495

718. usage_prot_AKU27886.1
   prot_pool -> prot_AKU27886.1  (cytosol)
   Genes: IB49_17530

719. usage_prot_AKU27888.1
   prot_pool -> prot_AKU27888.1  (cytosol)
   Genes: IB49_17540

720. usage_prot_AKU27889.1
   prot_pool -> prot_AKU27889.1  (cytosol)
   Genes: IB49_17550

721. usage_prot_AKU27895.1
   prot_pool -> prot_AKU27895.1  (cytosol)
   Genes: IB49_17590

722. usage_prot_AKU27905.1
   prot_pool -> prot_AKU27905.1  (cytosol)
   Genes: IB49_17680

723. usage_prot_AKU27912.1
   prot_pool -> prot_AKU27912.1  (cytosol)
   Genes: IB49_17740

724. usage_prot_AKU27915.1
   prot_pool -> prot_AKU27915.1  (cytosol)
   Genes: IB49_17760

725. usage_prot_AKU27926.1
   prot_pool -> prot_AKU27926.1  (cytosol)
   Genes: IB49_17855

726. usage_prot_AKU27927.1
   prot_pool -> prot_AKU27927.1  (cytosol)
   Genes: IB49_17860

727. usage_prot_AKU27930.1
   prot_pool -> prot_AKU27930.1  (cytosol)
   Genes: IB49_17895

728. usage_prot_AKU27936.1
   prot_pool -> prot_AKU27936.1  (cytosol)
   Genes: IB49_17970

729. usage_prot_AKU27940.1
   prot_pool -> prot_AKU27940.1  (cytosol)
   Genes: IB49_17990

730. usage_prot_AKU27941.1
   prot_pool -> prot_AKU27941.1  (cytosol)
   Genes: IB49_17995

731. usage_prot_AKU27943.1
   prot_pool -> prot_AKU27943.1  (cytosol)
   Genes: IB49_18010

732. usage_prot_AKU27944.1
   prot_pool -> prot_AKU27944.1  (cytosol)
   Genes: IB49_18015

733. usage_prot_AKU27945.1
   prot_pool -> prot_AKU27945.1  (cytosol)
   Genes: IB49_18020

734. usage_prot_AKU27946.1
   prot_pool -> prot_AKU27946.1  (cytosol)
   Genes: IB49_18025

735. usage_prot_AKU27955.1
   prot_pool -> prot_AKU27955.1  (cytosol)
   Genes: IB49_18085

736. usage_prot_AKU27956.1
   prot_pool -> prot_AKU27956.1  (cytosol)
   Genes: IB49_18090

737. usage_prot_AKU27963.1
   prot_pool -> prot_AKU27963.1  (cytosol)
   Genes: IB49_18150

738. usage_prot_AKU27972.1
   prot_pool -> prot_AKU27972.1  (cytosol)
   Genes: IB49_18245

739. usage_prot_AKU27985.1
   prot_pool -> prot_AKU27985.1  (cytosol)
   Genes: IB49_18355

740. usage_prot_AKU27986.1
   prot_pool -> prot_AKU27986.1  (cytosol)
   Genes: IB49_18360

741. usage_prot_AKU27987.1
   prot_pool -> prot_AKU27987.1  (cytosol)
   Genes: IB49_18365

742. usage_prot_AKU27988.1
   prot_pool -> prot_AKU27988.1  (cytosol)
   Genes: IB49_18375

743. usage_prot_AKU27989.1
   prot_pool -> prot_AKU27989.1  (cytosol)
   Genes: IB49_18380

744. usage_prot_AKU27996.1
   prot_pool -> prot_AKU27996.1  (cytosol)
   Genes: IB49_18420

745. usage_prot_Pseudoprot1
   prot_pool -> prot_Pseudoprot1  (cytosol)
   Genes: IB49_00430

746. usage_prot_Pseudoprot10
   prot_pool -> prot_Pseudoprot10  (cytosol)
   Genes: IB49_13795

747. usage_prot_Pseudoprot11
   prot_pool -> prot_Pseudoprot11  (cytosol)
   Genes: IB49_05065

748. usage_prot_Pseudoprot12
   prot_pool -> prot_Pseudoprot12  (cytosol)
   Genes: IB49_13625

749. usage_prot_Pseudoprot2
   prot_pool -> prot_Pseudoprot2  (cytosol)
   Genes: IB49_00915

750. usage_prot_Pseudoprot3
   prot_pool -> prot_Pseudoprot3  (cytosol)
   Genes: IB49_00960

751. usage_prot_Pseudoprot4
   prot_pool -> prot_Pseudoprot4  (cytosol)
   Genes: IB49_04485

752. usage_prot_Pseudoprot5
   prot_pool -> prot_Pseudoprot5  (cytosol)
   Genes: IB49_05560

753. usage_prot_Pseudoprot6
   prot_pool -> prot_Pseudoprot6  (cytosol)
   Genes: IB49_13335

754. usage_prot_Pseudoprot7
   prot_pool -> prot_Pseudoprot7  (cytosol)
   Genes: IB49_16075

755. usage_prot_Pseudoprot8
   prot_pool -> prot_Pseudoprot8  (cytosol)
   Genes: IB49_16565

756. usage_prot_Pseudoprot9
   prot_pool -> prot_Pseudoprot9  (cytosol)
   Genes: IB49_17045

757. ATP_Synthase
   ADP [cytosol] + Orthophosphate [cytosol] + 4 H_e [extracellular] -> H2O [cytosol] + ATP [cytosol] + 3 H+ [cytosol]
   Genes: IB49_09335 and IB49_09340 and IB49_09345 and IB49_09350 and IB49_09355 and IB49_09360 and IB49_09365 and IB49_09370 and IB49_09375 and IB49_16340 and IB49_00730

758. Cellobiose_importABC
   2 ADP [cytosol] + 2 Orthophosphate [cytosol] + 2 H+ [cytosol] + Cellobiose [cytosol] -> 2 H2O [cytosol] + 2 ATP [cytosol] + CELB [extracellular]
   Genes: IB49_13790 and IB49_13800 and IB49_13425

759. Cellobiose_importABC (reversible)
   2 H2O [cytosol] + 2 ATP [cytosol] + CELB [extracellular] -> 2 ADP [cytosol] + 2 Orthophosphate [cytosol] + 2 H+ [cytosol] + Cellobiose [cytosol]
   Genes: IB49_13790 and IB49_13800 and IB49_13425

760. cellobiose glucohydrolase, EC 3.2.1.21
   H2O + Cellobiose -> 2 beta-D-Glucose  (cytosol)
   Genes: IB49_08540
   Note: Included by getKEGGModelForOrganism (using HMMs)

761. cellobiose glucohydrolase (reversible), EC 3.2.1.21
   2 beta-D-Glucose -> H2O + Cellobiose  (cytosol)
   Genes: IB49_08540
   Note: Included by getKEGGModelForOrganism (using HMMs)

762. Complex_I
   NADH [cytosol] + 5 H+ [cytosol] + Q-cytochrome [cytosol] -> NAD+ [cytosol] + 4 H_e [extracellular] + Q-cytochromeH2 [cytosol]
   Genes: IB49_09280 and IB49_09330 and IB49_09325 and IB49_09315 and IB49_09310 and IB49_09305 and IB49_09300 and IB49_09295 and IB49_09290 and IB49_09285 and IB49_09280 and IB49_05305 and IB49_05310 and IB49_04735 and IB49_06865

763. Complex_III
   0.5 Oxygen [cytosol] + 4 H+ [cytosol] + Q-cytochromeH2 [cytosol] -> H2O [cytosol] + 4 H_e [extracellular] + Q-cytochrome [cytosol]
   Genes: IB49_04195 and IB49_07675 and IB49_09840 and IB49_09845 and IB49_09850 and IB49_09855 and IB49_15690 and IB49_15695 and IB49_15700 and IB49_15705 and IB49_18085 and IB49_18090 and IB49_13285 and IB49_13290

764. Complex_II
   Succinate [cytosol] + H+ [cytosol] + Q-cytochrome [cytosol] -> H_e [extracellular] + Fumarate [cytosol] + Q-cytochromeH2 [cytosol]
   Genes: IB49_05230 and IB49_05235 and IB49_05240

765. Dihydrolipoamide:NAD+ oxidoreductase, EC 1.8.1.4
   NAD+ + Dihydrolipoamide -> NADH + H+ + Lipoamide  (cytosol)
   Genes: IB49_15580
   Note: Included by getKEGGModelForOrganism (using HMMs)

766. Dihydrolipoamide:NAD+ oxidoreductase (reversible), EC 1.8.1.4
   NADH + H+ + Lipoamide -> NAD+ + Dihydrolipoamide  (cytosol)
   Genes: IB49_15580
   Note: Included by getKEGGModelForOrganism (using HMMs)

767. Dihydrolipoamide:NAD+ oxidoreductase, EC 1.8.1.4
   NAD+ + Dihydrolipoamide -> NADH + H+ + Lipoamide  (cytosol)
   Genes: IB49_03685
   Note: Included by getKEGGModelForOrganism (using HMMs)

768. Dihydrolipoamide:NAD+ oxidoreductase (reversible), EC 1.8.1.4
   NADH + H+ + Lipoamide -> NAD+ + Dihydrolipoamide  (cytosol)
   Genes: IB49_03685
   Note: Included by getKEGGModelForOrganism (using HMMs)

769. NADPH:oxidized-thioredoxin oxidoreductase, EC 1.8.1.9
   NADP+ + Thioredoxin -> NADPH + H+ + Thioredoxin disulfide  (cytosol)
   Genes: IB49_07485
   Note: Included by getKEGGModelForOrganism (using HMMs)

770. NADPH:oxidized-thioredoxin oxidoreductase (reversible), EC 1.8.1.9
   NADPH + H+ + Thioredoxin disulfide -> NADP+ + Thioredoxin  (cytosol)
   Genes: IB49_07485
   Note: Included by getKEGGModelForOrganism (using HMMs)

771. O3-acetyl-L-serine:thiosulfate 2-amino-2-carboxyethyltransferase (reducing, L-cysteine-forming);, EC 2.5.1.47, 2.5.1.49
   Thiosulfate + Thioredoxin + O-Acetyl-L-serine -> Acetate + Sulfite + L-Cysteine + Thioredoxin disulfide  (cytosol)
   Genes: IB49_10545
   Note: Included by getKEGGModelForOrganism (using HMMs)

772. O3-Acetyl-L-serine acetate-lyase (adding hydrogen sulfide) (reversible), EC 2.5.1.47
   Acetate + H+ + L-Selenocysteine -> O-Acetyl-L-serine + Hydrogen selenide  (cytosol)
   Genes: IB49_10545
   Note: Included by getKEGGModelForOrganism (using HMMs)

773. O3-Acetyl-L-serine acetate-lyase (adding hydrogen sulfide), EC 2.5.1.47
   O-Acetyl-L-serine + Hydrogen selenide -> Acetate + H+ + L-Selenocysteine  (cytosol)
   Genes: IB49_10545
   Note: Included by getKEGGModelForOrganism (using HMMs)

774. O3-acetyl-L-serine:thiosulfate 2-amino-2-carboxyethyltransferase (reducing, L-cysteine-forming); (reversible), EC 2.5.1.47, 2.5.1.49
   Acetate + Sulfite + L-Cysteine + Thioredoxin disulfide -> Thiosulfate + Thioredoxin + O-Acetyl-L-serine  (cytosol)
   Genes: IB49_10545
   Note: Included by getKEGGModelForOrganism (using HMMs)

775. O3-acetyl-L-serine:thiosulfate 2-amino-2-carboxyethyltransferase (reducing, L-cysteine-forming);, EC 2.5.1.47, 2.5.1.49
   Thiosulfate + Thioredoxin + O-Acetyl-L-serine -> Acetate + Sulfite + L-Cysteine + Thioredoxin disulfide  (cytosol)
   Genes: IB49_11840
   Note: Included by getKEGGModelForOrganism (using HMMs)

776. O3-acetyl-L-serine:thiosulfate 2-amino-2-carboxyethyltransferase (reducing, L-cysteine-forming); (reversible), EC 2.5.1.47, 2.5.1.49
   Acetate + Sulfite + L-Cysteine + Thioredoxin disulfide -> Thiosulfate + Thioredoxin + O-Acetyl-L-serine  (cytosol)
   Genes: IB49_11840
   Note: Included by getKEGGModelForOrganism (using HMMs)

777. O-Acetylhomoserine succinate-lyase (adding cysteine) (reversible), EC 2.5.1.48
   Acetate + H+ + L-Selenocystathionine -> O-Acetyl-L-homoserine + L-Selenocysteine  (cytosol)
   Genes: IB49_04570
   Note: Included by getKEGGModelForOrganism (using HMMs)

778. O-Acetylhomoserine succinate-lyase (adding cysteine), EC 2.5.1.48
   O-Acetyl-L-homoserine + L-Selenocysteine -> Acetate + H+ + L-Selenocystathionine  (cytosol)
   Genes: IB49_04570
   Note: Included by getKEGGModelForOrganism (using HMMs)

779. O-Acetylhomoserine succinate-lyase (adding cysteine) (reversible), EC 2.5.1.48
   Acetate + H+ + L-Selenocystathionine -> O-Acetyl-L-homoserine + L-Selenocysteine  (cytosol)
   Genes: IB49_14655
   Note: Included by getKEGGModelForOrganism (using HMMs)

780. O-Acetylhomoserine succinate-lyase (adding cysteine), EC 2.5.1.48
   O-Acetyl-L-homoserine + L-Selenocysteine -> Acetate + H+ + L-Selenocystathionine  (cytosol)
   Genes: IB49_14655
   Note: Included by getKEGGModelForOrganism (using HMMs)

781. Selenocystathionine Lysteine-lyase (deaminating), EC 4.4.1.1
   H2O + L-Selenocystathionine -> Ammonia + H+ + 2-Oxobutanoate + L-Selenocysteine  (cytosol)
   Genes: IB49_04570
   Note: Included by getKEGGModelForOrganism (using HMMs)

782. (S)-2-Aceto-2-hydroxybutanoate pyruvate-lyase (carboxylating), EC 2.2.1.6
   2-Oxobutanoate + 2-(alpha-Hydroxyethyl)thiamine diphosphate -> Thiamin diphosphate + (S)-2-Aceto-2-hydroxybutanoate  (cytosol)
   Genes: IB49_05185 and IB49_05180
   Note: Included by getKEGGModelForOrganism (using HMMs)

783. (S)-2-Aceto-2-hydroxybutanoate pyruvate-lyase (carboxylating) (reversible), EC 2.2.1.6
   Thiamin diphosphate + (S)-2-Aceto-2-hydroxybutanoate -> 2-Oxobutanoate + 2-(alpha-Hydroxyethyl)thiamine diphosphate  (cytosol)
   Genes: IB49_05185 and IB49_05180
   Note: Included by getKEGGModelForOrganism (using HMMs)

784. L-Serine hydro-lyase (adding homocysteine) (reversible), EC 4.2.1.22
   H2O + L-Selenocystathionine -> L-Serine + Selenohomocysteine  (cytosol)
   Genes: IB49_17970
   Note: Included by getKEGGModelForOrganism (using HMMs)

785. L-Serine hydro-lyase (adding homocysteine), EC 4.2.1.22
   L-Serine + Selenohomocysteine -> H2O + L-Selenocystathionine  (cytosol)
   Genes: IB49_17970
   Note: Included by getKEGGModelForOrganism (using HMMs)

786. O-Succinyl-L-homoserine succinate-lyase (adding cysteine), EC 2.5.1.48
   L-Cysteine + O-Succinyl-L-homoserine -> Succinate + H+ + Cystathionine  (cytosol)
   Genes: IB49_04570
   Note: Included by getKEGGModelForOrganism (using HMMs)

787. O-Succinyl-L-homoserine succinate-lyase (adding cysteine), EC 2.5.1.48
   L-Cysteine + O-Succinyl-L-homoserine -> Succinate + H+ + Cystathionine  (cytosol)
   Genes: IB49_14655
   Note: Included by getKEGGModelForOrganism (using HMMs)

788. dTDPglucose 4-epimerase, EC 5.1.3.2
   dTDP-glucose -> dTDP-galactose  (cytosol)
   Genes: IB49_09080
   Note: Included by getKEGGModelForOrganism (using HMMs)

789. dTDPglucose 4-epimerase (reversible), EC 5.1.3.2
   dTDP-galactose -> dTDP-glucose  (cytosol)
   Genes: IB49_09080
   Note: Included by getKEGGModelForOrganism (using HMMs)

790. 3alpha,7alpha-Dihydroxy-5beta-cholestan-26-al:NAD+ oxidoreductase, EC 1.2.1.3
   H2O + NAD+ + 3alpha,7alpha-Dihydroxy-5beta-cholestan-26-al -> NADH + 2 H+ + 3alpha,7alpha-Dihydroxy-5beta-cholestanate  (cytosol)
   Genes: IB49_05715
   Note: Included by getKEGGModelForOrganism (using HMMs)

791. alkaline phosphatase, EC 3.1.3.1
   3 H2O + 7,8-Dihydroneopterin 3-triphosphate -> 3 Orthophosphate + 7,8-Dihydroneopterin  (cytosol)
   Genes: IB49_05390

792. 2-amino-4-hydroxy-6-(erythro-1,2,3-trihydroxypropyl) dihydropteridine triphosphate hydrolase, EC 3.5.4.16
   2,5-Diamino-6-(5-triphosphoryl-3,4-trihydroxy-2-oxopentyl)-amino-4-oxopyrimidine -> H2O + 7,8-Dihydroneopterin 3-triphosphate  (cytosol)
   Genes: IB49_02845

793. ATP:L-selenomethione S-adenosyltransferase, EC 2.5.1.6
   H2O + ATP + L-Selenomethionine -> Orthophosphate + Diphosphate + Se-Adenosylselenomethionine  (cytosol)
   Genes: IB49_06120
   Note: Included by getKEGGModelForOrganism (using HMMs)

794. ATP:L-selenomethione S-adenosyltransferase (reversible), EC 2.5.1.6
   Orthophosphate + Diphosphate + Se-Adenosylselenomethionine -> H2O + ATP + L-Selenomethionine  (cytosol)
   Genes: IB49_06120
   Note: Included by getKEGGModelForOrganism (using HMMs)

795. rxn03282, EC 1.1.1.1
   NAD+ + 3alpha,7alpha,26-Trihydroxy-5beta-cholestane -> NADH + H+ + 3alpha,7alpha-Dihydroxy-5beta-cholestan-26-al  (cytosol)
   Genes: IB49_13935
   Note: Included by getKEGGModelForOrganism (using HMMs)

796. (reversible), EC 1.1.1.1
   NADH + H+ + 3alpha,7alpha-Dihydroxy-5beta-cholestan-26-al -> NAD+ + 3alpha,7alpha,26-Trihydroxy-5beta-cholestane  (cytosol)
   Genes: IB49_13935
   Note: Included by getKEGGModelForOrganism (using HMMs)

797. ATP:adenylylsulfate 3'-phosphotransferase, EC 2.7.1.25
   ATP + Adenylylselenate -> ADP + 3'-Phosphoadenylylselenate  (cytosol)
   Genes: IB49_12595
   Note: Included by getKEGGModelForOrganism (using HMMs)

798. ATP:adenylylsulfate 3'-phosphotransferase (reversible), EC 2.7.1.25
   ADP + 3'-Phosphoadenylylselenate -> ATP + Adenylylselenate  (cytosol)
   Genes: IB49_12595
   Note: Included by getKEGGModelForOrganism (using HMMs)

799. 2,5-diaminopyrimidine nucleoside triphosphate mutase, EC 3.5.4.16
   2,5-Diaminopyrimidine nucleoside triphosphate -> 2,5-Diamino-6-(5-triphosphoryl-3,4-trihydroxy-2-oxopentyl)-amino-4-oxopyrimidine  (cytosol)
   Genes: IB49_02845

800. 2,5-diaminopyrimidine nucleoside triphosphate mutase (reversible), EC 3.5.4.16
   2,5-Diamino-6-(5-triphosphoryl-3,4-trihydroxy-2-oxopentyl)-amino-4-oxopyrimidine -> 2,5-Diaminopyrimidine nucleoside triphosphate  (cytosol)
   Genes: IB49_02845

801. rxn07131, EC 2.3.1.-
   8 Malonyl-CoA + Acyl-carrier protein + Malonamoyl-CoA -> 9 CoA + 8 CO2 + 18-Carbamoyl-3,5,7,9,11,13,15,17-octaoxooctadecanoyl-[acp]  (cytosol)
   Genes: IB49_14345
   Note: Included by getKEGGModelForOrganism (using HMMs)

802. GTP:GTP guanylyltransferase, EC 2.7.7.65
   2 Diphosphate + 3',5'-Cyclic diGMP -> 2 GTP  (cytosol)
   Genes: IB49_15470
   Note: Included by getKEGGModelForOrganism (using HMMs)

803. D-ribose pyranase, EC 5.4.99.62
   beta-D-Ribopyranose -> beta-D-Ribofuranose  (cytosol)
   Genes: IB49_08680
   Note: Included by getKEGGModelForOrganism (using HMMs)

804. D-ribose pyranase (reversible), EC 5.4.99.62
   beta-D-Ribofuranose -> beta-D-Ribopyranose  (cytosol)
   Genes: IB49_08680
   Note: Included by getKEGGModelForOrganism (using HMMs)

805. 2-dehydro-L-idonate:NADP+ 5-oxidoreductase, EC 1.1.1.274, 1.1.1.346
   NADP+ + 2-Dehydro-L-idonate -> NADPH + H+ + 2,5-Didehydro-D-gluconate  (cytosol)
   Genes: IB49_13225
   Note: Included by getKEGGModelForOrganism (using HMMs)

806. 2-dehydro-L-idonate:NADP+ 5-oxidoreductase (reversible), EC 1.1.1.274, 1.1.1.346
   NADPH + H+ + 2,5-Didehydro-D-gluconate -> NADP+ + 2-Dehydro-L-idonate  (cytosol)
   Genes: IB49_13225
   Note: Included by getKEGGModelForOrganism (using HMMs)

807. cyclic bis(3->5')diguanylate 3-guanylylhydrolase, EC 3.1.4.52
   H2O + 3',5'-Cyclic diGMP -> 5'-Phosphoguanylyl(3'->5')guanosine  (cytosol)
   Genes: IB49_13760
   Note: Included by getKEGGModelForOrganism (using HMMs)

808. cyclic bis(3->5')diguanylate 3-guanylylhydrolase (reversible), EC 3.1.4.52
   5'-Phosphoguanylyl(3'->5')guanosine -> H2O + 3',5'-Cyclic diGMP  (cytosol)
   Genes: IB49_13760
   Note: Included by getKEGGModelForOrganism (using HMMs)

809. D-alanine:(R)-lactate ligase (ADP-forming), EC 6.1.2.1
   ATP + D-Alanine + (R)-Lactate -> ADP + Orthophosphate + D-Alanyl-(R)-lactate  (cytosol)
   Genes: IB49_11375
   Note: Included by getKEGGModelForOrganism (using HMMs)

810. D-alanine:(R)-lactate ligase (ADP-forming) (reversible), EC 6.1.2.1
   ADP + Orthophosphate + D-Alanyl-(R)-lactate -> ATP + D-Alanine + (R)-Lactate  (cytosol)
   Genes: IB49_11375
   Note: Included by getKEGGModelForOrganism (using HMMs)

811. glutaryl-CoA:electron-transfer flavoprotein 2,3-oxidoreductase, EC 1.3.8.6
   Glutaryl-CoA + Electron-transferring flavoprotein -> Glutaconyl-1-CoA + Reduced electron-transferring flavoprotein  (cytosol)
   Genes: IB49_12835
   Note: Included by getKEGGModelForOrganism (using HMMs)

812. glutaryl-CoA:electron-transfer flavoprotein 2,3-oxidoreductase (reversible), EC 1.3.8.6
   Glutaconyl-1-CoA + Reduced electron-transferring flavoprotein -> Glutaryl-CoA + Electron-transferring flavoprotein  (cytosol)
   Genes: IB49_12835
   Note: Included by getKEGGModelForOrganism (using HMMs)

813. (2R,3S)-3-isopropylmalate hydro-lyase (2-isopropylmaleate-forming), EC 4.2.1.33
   alpha-Isopropylmalate -> (2R,3S)-3-Isopropylmalate  (cytosol)
   Genes: IB49_05160
   Note: Included by getKEGGModelForOrganism (using HMMs)

814. (2R,3S)-3-isopropylmalate hydro-lyase (2-isopropylmaleate-forming) (reversible), EC 4.2.1.33
   (2R,3S)-3-Isopropylmalate -> alpha-Isopropylmalate  (cytosol)
   Genes: IB49_05160
   Note: Included by getKEGGModelForOrganism (using HMMs)

815. (2R,3S)-3-isopropylmalate hydro-lyase (2-isopropylmaleate-forming), EC 4.2.1.33
   alpha-Isopropylmalate -> (2R,3S)-3-Isopropylmalate  (cytosol)
   Genes: IB49_05155
   Note: Included by getKEGGModelForOrganism (using HMMs)

816. (2R,3S)-3-isopropylmalate hydro-lyase (2-isopropylmaleate-forming) (reversible), EC 4.2.1.33
   (2R,3S)-3-Isopropylmalate -> alpha-Isopropylmalate  (cytosol)
   Genes: IB49_05155
   Note: Included by getKEGGModelForOrganism (using HMMs)

817. L-carnitinyl-CoA hydro-lyase [(E)-4-(trimethylammonio)but-2-enoyl-CoA-forming], EC 4.2.1.149
   L-Carnitinyl-CoA -> H2O + (E)-4-(Trimethylammonio)but-2-enoyl-CoA  (cytosol)
   Genes: IB49_18375
   Note: Included by getKEGGModelForOrganism (using HMMs)

818. L-carnitinyl-CoA hydro-lyase [(E)-4-(trimethylammonio)but-2-enoyl-CoA-forming] (reversible), EC 4.2.1.149
   H2O + (E)-4-(Trimethylammonio)but-2-enoyl-CoA -> L-Carnitinyl-CoA  (cytosol)
   Genes: IB49_18375
   Note: Included by getKEGGModelForOrganism (using HMMs)

819. L-carnitine:CoA ligase (AMP-forming) (reversible), EC 6.2.1.48
   Diphosphate + AMP + L-Carnitinyl-CoA -> ATP + CoA + L-Carnitine  (cytosol)
   Genes: IB49_13605
   Note: Included by getKEGGModelForOrganism (using HMMs)

820. L-carnitine:CoA ligase (AMP-forming), EC 6.2.1.48
   ATP + CoA + L-Carnitine -> Diphosphate + AMP + L-Carnitinyl-CoA  (cytosol)
   Genes: IB49_13605
   Note: Included by getKEGGModelForOrganism (using HMMs)

821. 2,3-dihydroxypropane-1-sulfonate:NAD+ 3-oxidoreductase, EC 1.1.1.373
   NAD+ + 2,3-Dihydroxypropane-1-sulfonate -> NADH + H+ + 2-Hydroxy-3-oxopropane-1-sulfonate  (cytosol)
   Genes: IB49_15410
   Note: Included by getKEGGModelForOrganism (using HMMs)

822. 2,3-dihydroxypropane-1-sulfonate:NAD+ 3-oxidoreductase (reversible), EC 1.1.1.373
   NADH + H+ + 2-Hydroxy-3-oxopropane-1-sulfonate -> NAD+ + 2,3-Dihydroxypropane-1-sulfonate  (cytosol)
   Genes: IB49_15410
   Note: Included by getKEGGModelForOrganism (using HMMs)

823. 4-O-beta-D-mannopyranosyl-N-acetyl-D-glucosamine:phosphate alpha-D-mannosyltransferase, EC 2.4.1.320
   Orthophosphate + beta-D-Mannosyl-1,4-N-acetyl-D-glucosamine -> N-Acetyl-D-glucosamine + D-Mannose 1-phosphate  (cytosol)
   Genes: IB49_08905
   Note: Included by getKEGGModelForOrganism (using HMMs)

824. 4-O-beta-D-mannopyranosyl-N-acetyl-D-glucosamine:phosphate alpha-D-mannosyltransferase (reversible), EC 2.4.1.320
   N-Acetyl-D-glucosamine + D-Mannose 1-phosphate -> Orthophosphate + beta-D-Mannosyl-1,4-N-acetyl-D-glucosamine  (cytosol)
   Genes: IB49_08905
   Note: Included by getKEGGModelForOrganism (using HMMs)

825. beta-D-mannopyranosyl-(1->2)-D-mannopyranose:phosphate alpha-D-mannosyltransferase (reversible), EC 2.4.1.339
   D-Mannose + D-Mannose 1-phosphate -> Orthophosphate + beta-1,2-Mannobiose  (cytosol)
   Genes: IB49_08905
   Note: Included by getKEGGModelForOrganism (using HMMs)

826. beta-D-mannopyranosyl-(1->2)-D-mannopyranose:phosphate alpha-D-mannosyltransferase, EC 2.4.1.339
   Orthophosphate + beta-1,2-Mannobiose -> D-Mannose + D-Mannose 1-phosphate  (cytosol)
   Genes: IB49_08905
   Note: Included by getKEGGModelForOrganism (using HMMs)

827. L-alanyl-D-glutamate epimerase, EC 5.1.1.20
   L-Alanyl-D-glutamate -> L-Alanyl-L-glutamate  (cytosol)
   Genes: IB49_09890
   Note: Included by getKEGGModelForOrganism (using HMMs)

828. L-alanyl-D-glutamate epimerase (reversible), EC 5.1.1.20
   L-Alanyl-L-glutamate -> L-Alanyl-D-glutamate  (cytosol)
   Genes: IB49_09890
   Note: Included by getKEGGModelForOrganism (using HMMs)

829. ATP:6-deoxy-6-sulfo-D-fructose 1-phosphotransferase, EC 2.7.1.184
   ATP + 6-Deoxy-6-sulfo-D-fructose -> ADP + 6-Deoxy-6-sulfo-D-fructose 1-phosphate  (cytosol)
   Genes: IB49_08685
   Note: Included by getKEGGModelForOrganism (using HMMs)

830. ATP:6-deoxy-6-sulfo-D-fructose 1-phosphotransferase (reversible), EC 2.7.1.184
   ADP + 6-Deoxy-6-sulfo-D-fructose 1-phosphate -> ATP + 6-Deoxy-6-sulfo-D-fructose  (cytosol)
   Genes: IB49_08685
   Note: Included by getKEGGModelForOrganism (using HMMs)

831. adenosylcobinamide-GDP:alpha-ribazole adenosylcobinamide-phosphotransferase, EC 2.7.8.26
   N1-(5-Phospho-alpha-D-ribosyl)-5,6-dimethylbenzimidazole + Adenosine-GDP-cobinamide -> H+ + GMP + Adenosylcobalamin 5'-phosphate  (cytosol)
   Genes: IB49_03070
   Note: Included by getKEGGModelForOrganism (using HMMs)

832. adenosylcobinamide-GDP:alpha-ribazole adenosylcobinamide-phosphotransferase (reversible), EC 2.7.8.26
   H+ + GMP + Adenosylcobalamin 5'-phosphate -> N1-(5-Phospho-alpha-D-ribosyl)-5,6-dimethylbenzimidazole + Adenosine-GDP-cobinamide  (cytosol)
   Genes: IB49_03070
   Note: Included by getKEGGModelForOrganism (using HMMs)

833. ATP:(S)-4,5-dihydroxypentane-2,3-dione 5-phosphotransferase, EC 2.7.1.189
   ATP + (S)-4,5-Dihydroxypentane-2,3-dione -> ADP + (4S)-4-Hydroxy-5-phosphooxypentane-2,3-dione  (cytosol)
   Genes: IB49_01370
   Note: Included by getKEGGModelForOrganism (using HMMs)

834. ATP:(S)-4,5-dihydroxypentane-2,3-dione 5-phosphotransferase (reversible), EC 2.7.1.189
   ADP + (4S)-4-Hydroxy-5-phosphooxypentane-2,3-dione -> ATP + (S)-4,5-Dihydroxypentane-2,3-dione  (cytosol)
   Genes: IB49_01370
   Note: Included by getKEGGModelForOrganism (using HMMs)

835. L-erythrulose-1-phosphate isomerase, EC 5.3.1.33
   Erythrulose 1-phosphate -> D-Erythrulose 4-phosphate  (cytosol)
   Genes: IB49_07360
   Note: Included by getKEGGModelForOrganism (using HMMs)

836. L-erythrulose-1-phosphate isomerase (reversible), EC 5.3.1.33
   D-Erythrulose 4-phosphate -> Erythrulose 1-phosphate  (cytosol)
   Genes: IB49_07360
   Note: Included by getKEGGModelForOrganism (using HMMs)

837. ATP:erythritol 1-phosphotransferase, EC 2.7.1.215
   ATP + Erythritol -> ADP + D-Erythritol 1-phosphate  (cytosol)
   Genes: IB49_01370
   Note: Included by getKEGGModelForOrganism (using HMMs)

838. ATP:erythritol 1-phosphotransferase (reversible), EC 2.7.1.215
   ADP + D-Erythritol 1-phosphate -> ATP + Erythritol  (cytosol)
   Genes: IB49_01370
   Note: Included by getKEGGModelForOrganism (using HMMs)

839. UDP-alpha-D-galactose:N-acetyl-alpha-D-glucosaminyl-diphospho-ditrans,octacis-undecaprenol 3-alpha-galactosyltransferase (configuration-retaining), EC 2.4.1.343
   UDP-alpha-D-galactose + N-Acetyl-D-glucosaminyldiphosphoundecaprenol -> UDP + alpha-D-Gal-(1->3)-alpha-D-GlcNAc-diphospho-ditrans,octacis-undecaprenol  (cytosol)
   Genes: IB49_12975
   Note: Included by getKEGGModelForOrganism (using HMMs)

840. UDP-alpha-D-galactose:N-acetyl-alpha-D-glucosaminyl-diphospho-ditrans,octacis-undecaprenol 3-alpha-galactosyltransferase (configuration-retaining) (reversible), EC 2.4.1.343
   UDP + alpha-D-Gal-(1->3)-alpha-D-GlcNAc-diphospho-ditrans,octacis-undecaprenol -> UDP-alpha-D-galactose + N-Acetyl-D-glucosaminyldiphosphoundecaprenol  (cytosol)
   Genes: IB49_12975
   Note: Included by getKEGGModelForOrganism (using HMMs)

841. R11608, EC 6.2.1.50
   ATP + 4-Hydroxybenzoate -> Diphosphate + 4-Hydroxybenzoyl-adenylate  (cytosol)
   Genes: IB49_13605
   Note: Included by getKEGGModelForOrganism (using HMMs)

842. (reversible), EC 6.2.1.50
   Diphosphate + 4-Hydroxybenzoyl-adenylate -> ATP + 4-Hydroxybenzoate  (cytosol)
   Genes: IB49_13605
   Note: Included by getKEGGModelForOrganism (using HMMs)

843. 4-hydroxybenzoate:[acyl-carrier protein] ligase (AMP-forming), EC 6.2.1.50
   ATP + 4-Hydroxybenzoate + Acyl-carrier protein -> Diphosphate + AMP + 4-Hydroxybenzoyl-[acp]  (cytosol)
   Genes: IB49_13605
   Note: Included by getKEGGModelForOrganism (using HMMs)

844. 4-hydroxybenzoate:[acyl-carrier protein] ligase (AMP-forming) (reversible), EC 6.2.1.50
   Diphosphate + AMP + 4-Hydroxybenzoyl-[acp] -> ATP + 4-Hydroxybenzoate + Acyl-carrier protein  (cytosol)
   Genes: IB49_13605
   Note: Included by getKEGGModelForOrganism (using HMMs)

845. R11873, EC 6.2.1.50
   Acyl-carrier protein + 4-Hydroxybenzoyl-adenylate -> AMP + 4-Hydroxybenzoyl-[acp]  (cytosol)
   Genes: IB49_13605
   Note: Included by getKEGGModelForOrganism (using HMMs)

846. (reversible), EC 6.2.1.50
   AMP + 4-Hydroxybenzoyl-[acp] -> Acyl-carrier protein + 4-Hydroxybenzoyl-adenylate  (cytosol)
   Genes: IB49_13605
   Note: Included by getKEGGModelForOrganism (using HMMs)

847. 2-dehydro-L-erythronate isomerase, EC 5.3.1.35
   2-Dehydro-L-erythronate -> 3-Dehydro-L-erythronate  (cytosol)
   Genes: IB49_17990
   Note: Included by getKEGGModelForOrganism (using HMMs)

848. 2-dehydro-L-erythronate isomerase (reversible), EC 5.3.1.35
   3-Dehydro-L-erythronate -> 2-Dehydro-L-erythronate  (cytosol)
   Genes: IB49_17990
   Note: Included by getKEGGModelForOrganism (using HMMs)

849. 2-dehydro-D-erythronate isomerase, EC 5.3.1.35
   2-Dehydro-D-erythronate -> 3-Dehydro-L-threonate  (cytosol)
   Genes: IB49_17990
   Note: Included by getKEGGModelForOrganism (using HMMs)

850. 2-dehydro-D-erythronate isomerase (reversible), EC 5.3.1.35
   3-Dehydro-L-threonate -> 2-Dehydro-D-erythronate  (cytosol)
   Genes: IB49_17990
   Note: Included by getKEGGModelForOrganism (using HMMs)